A KEGG organism pathway
Organism: Haemophilus influenzae 723 (Prokaryotes > Bacteria > other Gammaproteobacteria > Haemophilus)
The steps and any description are KEGG's general ones. This genome's genes are matched to them by orthology.

Reaction sequence 1:
Step 1: Oxaloacetate => Phosphoenolpyruvate. ATP + Oxaloacetate <=> ADP + Phosphoenolpyruvate + CO2 (R00341, EC 4.1.1.49). Catalysed by phosphoenolpyruvate carboxykinase (ATP): pckA (NTHI723_00799).
Step 2: Phosphoenolpyruvate <=> 2-Phospho-D-glycerate. 2-Phospho-D-glycerate <=> Phosphoenolpyruvate + H2O (R00658, EC 4.2.1.11). Catalysed by enolase 1/2/3: eno (NTHI723_00681).
Step 3: 2-Phospho-D-glycerate <=> 3-Phospho-D-glycerate (R01518, EC 5.4.2.11). Catalysed by 2,3-bisphosphoglycerate-dependent phosphoglycerate mutase: gpmA (NTHI723_00855).
Step 4: 3-Phospho-D-glycerate <=> 3-Phospho-D-glyceroyl phosphate. ATP + 3-Phospho-D-glycerate <=> ADP + 3-Phospho-D-glyceroyl phosphate (R01512, EC 2.7.2.3). Catalysed by phosphoglycerate kinase: pgk (NTHI723_01169).
Step 5: 3-Phospho-D-glyceroyl phosphate <=> D-Glyceraldehyde 3-phosphate. D-Glyceraldehyde 3-phosphate + Orthophosphate + NAD+ <=> 3-Phospho-D-glyceroyl phosphate + NADH + H+ (R01061, EC 1.2.1.12). Catalysed by glyceraldehyde 3-phosphate dehydrogenase (phosphorylating): gapA (NTHI723_01717).
Step 6: D-Glyceraldehyde 3-phosphate <=> Glycerone phosphate (R01015, EC 5.3.1.1). Catalysed by triosephosphate isomerase (TIM): tpiA (NTHI723_01024).
Step 7: Glycerone phosphate + D-Glyceraldehyde 3-phosphate <=> D-Fructose 1,6-bisphosphate. D-Fructose 1,6-bisphosphate <=> Glycerone phosphate + D-Glyceraldehyde 3-phosphate (R01068, EC 4.1.2.13). Catalysed by fructose-bisphosphate aldolase, class II: fbaA (NTHI723_01170).
Step 8: D-Fructose 1,6-bisphosphate => D-Fructose 6-phosphate. D-Fructose 1,6-bisphosphate + H2O <=> D-Fructose 6-phosphate + Orthophosphate (R00762, EC 3.1.3.11). Catalysed by fructose-1,6-bisphosphatase II: glpX (NTHI723_01035); fructose-1,6-bisphosphatase I: fbp (NTHI723_00428).

Reaction sequence 2:
Step 1: Pyruvate + Thiamin diphosphate => 2-(alpha-Hydroxyethyl)thiamine diphosphate. Pyruvate + Thiamin diphosphate <=> 2-(alpha-Hydroxyethyl)thiamine diphosphate + CO2 (R00014, EC 1.2.4.1). Catalysed by pyruvate dehydrogenase E1 component: aceE (NTHI723_00329).
Step 2: 2-(alpha-Hydroxyethyl)thiamine diphosphate + Enzyme N6-(lipoyl)lysine <=> [Dihydrolipoyllysine-residue acetyltransferase] S-acetyldihydrolipoyllysine + Thiamin diphosphate (R03270, EC 1.2.4.1). Catalysed by pyruvate dehydrogenase E1 component: aceE.
Step 3: [Dihydrolipoyllysine-residue acetyltransferase] S-acetyldihydrolipoyllysine <=> Acetyl-CoA + Enzyme N6-(dihydrolipoyl)lysine. Acetyl-CoA + Enzyme N6-(dihydrolipoyl)lysine <=> CoA + [Dihydrolipoyllysine-residue acetyltransferase] S-acetyldihydrolipoyllysine (R02569, EC 2.3.1.12). Catalysed by pyruvate dehydrogenase E2 component (dihydrolipoyllysine-residue acetyltransferase): aceF (NTHI723_00330).
Alternative to steps 1-3: Pyruvate => Acetyl-CoA. Pyruvate + CoA + NAD+ <=> Acetyl-CoA + CO2 + NADH + H+ (R00209, EC 1.2.1.104). Catalysed by pyruvate dehydrogenase E1 component: aceE; dihydrolipoyl dehydrogenase: lpdA (NTHI723_00331); pyruvate dehydrogenase E2 component (dihydrolipoyllysine-residue acetyltransferase): aceF.
Step 4: Enzyme N6-(dihydrolipoyl)lysine <=> Enzyme N6-(lipoyl)lysine. Enzyme N6-(dihydrolipoyl)lysine + NAD+ <=> Enzyme N6-(lipoyl)lysine + NADH + H+ (R07618, EC 1.8.1.4). Catalysed by dihydrolipoyl dehydrogenase: lpdA.

Reaction sequence 3 (genes listed for only part of it):
Step 1: alpha-D-Glucose => alpha-D-Glucose 6-phosphate. Reaction R01786 or R02189 or R09085. No gene is listed for this step.
Step 2: alpha-D-Glucose 6-phosphate <=> D-Fructose 6-phosphate (R13199, EC 5.3.1.9). Catalysed by glucose-6-phosphate isomerase: pgi (NTHI723_01809).
Step 3: D-Fructose 6-phosphate => D-Fructose 1,6-bisphosphate. ATP + D-Fructose 6-phosphate <=> ADP + D-Fructose 1,6-bisphosphate (R00756, EC 2.7.1.11). Catalysed by 6-phosphofructokinase 1: pfkA (NTHI723_00632).
Step 4: D-Fructose 1,6-bisphosphate <=> Glycerone phosphate + D-Glyceraldehyde 3-phosphate. Reaction R01068 (fbaA), as in step 7 of reaction sequence 1.
Step 5: Glycerone phosphate <=> D-Glyceraldehyde 3-phosphate. Reaction R01015 (tpiA), as in step 6 of reaction sequence 1.
Step 6: D-Glyceraldehyde 3-phosphate <=> 3-Phospho-D-glyceroyl phosphate. Reaction R01061 (gapA), as in step 5 of reaction sequence 1.
Step 7: 3-Phospho-D-glyceroyl phosphate <=> 3-Phospho-D-glycerate. Reaction R01512 (pgk), as in step 4 of reaction sequence 1.
Step 8: 3-Phospho-D-glycerate <=> 2-Phospho-D-glycerate. Reaction R01518 (gpmA), as in step 3 of reaction sequence 1.
Step 9: 2-Phospho-D-glycerate <=> Phosphoenolpyruvate. Reaction R00658 (eno), as in step 2 of reaction sequence 1.
Step 10: Phosphoenolpyruvate => Pyruvate. ATP + Pyruvate <=> ADP + Phosphoenolpyruvate (R00200, EC 2.7.1.40). Catalysed by pyruvate kinase: pykA (NTHI723_01812).

Further reactions:
alpha-D-Glucose <=> beta-D-Glucose (R01602, EC 5.1.3.3). Catalysed by aldose 1-epimerase: galM (NTHI723_00790).
alpha-D-Glucose 6-phosphate <=> beta-D-Glucose 6-phosphate (R02739, EC 5.1.3.15, 5.3.1.9). Catalysed by glucose-6-phosphate 1-epimerase: yeaD (NTHI723_00076); glucose-6-phosphate isomerase: pgi.
alpha-D-Glucose 6-phosphate <=> beta-D-Fructose 6-phosphate (R02740, EC 5.3.1.9). Catalysed by glucose-6-phosphate isomerase: pgi.
Ethanol <=> Acetaldehyde. Ethanol + NAD+ <=> Acetaldehyde + NADH + H+ (R00754, EC 1.1.1.1). Catalysed by S-(hydroxymethyl)glutathione dehydrogenase / alcohol dehydrogenase: frmA (NTHI723_01520).
D-Glucose => alpha-D-Glucose 6-phosphate. Protein N(pi)-phospho-L-histidine + D-Glucose <=> Protein histidine + alpha-D-Glucose 6-phosphate (R02738, EC 2.7.1.199). Catalysed by sugar PTS system EIIA component: crr (NTHI723_01754).
Salicin => Salicin 6-phosphate. Protein N(pi)-phospho-L-histidine + Salicin <=> Protein histidine + Salicin 6-phosphate (R04394, EC 2.7.1.-). Catalysed by sugar PTS system EIIA component: crr.
Arbutin => Arbutin 6-phosphate. Protein N(pi)-phospho-L-histidine + Arbutin <=> Protein histidine + Arbutin 6-phosphate (R05132, EC 2.7.1.-). Catalysed by sugar PTS system EIIA component: crr.

The pathway described above: Glycolysis / Gluconeogenesis - Haemophilus influenzae 723
KEGG pathway hix00010
Class: Metabolism > Carbohydrate metabolism

Glycolysis is the process of converting glucose into pyruvate and generating small amounts of ATP (energy) and NADH (reducing power). It is a central pathway that produces important precursor metabolites: six-carbon compounds of glucose-6P and fructose-6P and three-carbon compounds of glycerone-P, glyceraldehyde-3P, glycerate-3P, phosphoenolpyruvate, and pyruvate. Acetyl-CoA, another important precursor metabolite, is produced by oxidative decarboxylation of pyruvate. When the enzyme genes of this pathway are examined in completely sequenced genomes, the reaction steps of three-carbon compounds from glycerone-P to pyruvate form a conserved core module, which is found in almost all organisms and which sometimes contains operon structures in bacterial genomes. Gluconeogenesis is a synthesis pathway of glucose from noncarbohydrate precursors. It is essentially a reversal of glycolysis with minor variations of alternative paths.

Modules complete in this genome:
Glycolysis, core module involving three-carbon compounds (M00002)
Gluconeogenesis, oxaloacetate => fructose-6P (M00003)
Pyruvate oxidation, pyruvate => acetyl-CoA (M00307)
